One subsystem of 2807624.3 (emmamglass/PATHGENN), a genome-scale metabolic model of Staphylococcus sp. SM9054: 3 reactions and 2 genes.
The model file names no subsystems; reactions are grouped by the subsystem or pathway that their identifiers have in BiGG, VMH, KEGG or MetaCyc, so a group may be only a fragment of its pathway.
The model names genes by KEGG entries, such as mfol:DXT68_14260. These are probably homologs, not this organism's own genes.

1. (R)-Prunasin beta-D-glucohydrolase, EC 3.2.1.118
   H2O + (R)-Prunasin <=> Mandelonitrile + ALPHA-D-GLUCOSE  (cytosol)
   Genes: mfol:DXT68_14260

2. amygdalin beta-glucosidase, EC 3.2.1.117
   (R)-Prunasin + ALPHA-D-GLUCOSE <=> (R)-Amygdalin + H2O  (cytosol)
   Genes: mfol:DXT68_14260

3. (5-Glutamyl)-peptide:amino-acid 5-glutamyltransferase, EC 2.3.2.2
   L-3-Cyanoalanine + L-Glutamate <=> gamma-Glutamyl-beta-cyanoalanine + H2O  (cytosol)
   Genes: sau:SA0202

Subsystem: Cyanoamino acid metabolism